beta-Alanine metabolism in Mycolicibacterium fortuitum
Subsystem of Mycobacterium_fortuitum_subsp_fortuitum_DSM_46621 (opencobra/cobratoolbox), a genome-scale metabolic model of Mycolicibacterium fortuitum. It holds 6 reactions and 23 genes.

1. 3-hydroxyisobutyryl-Coenzyme A hydrolase (3HPCOAHYD), EC 3.1.2.4
   H2O + 3-hydroxypropanoyl-CoA(4-) -> H+ + CoA + 3-hydroxypropionate  (cytosol)
   Genes: g.25575.CDS.5795

2. Aminobutyraldehyde dehydrogenase (ABUTD), EC 1.2.1.-, 1.2.1.19, 1.2.1.3
   H2O + NAD+ + 4-Aminobutanal -> NADH + 2 H+ + 4-Aminobutanoate  (cytosol)
   Genes: (g.25575.CDS.1581 or g.25575.CDS.1102 or g.25575.CDS.338 or g.25575.CDS.3122 or g.25575.CDS.3027 or g.25575.CDS.4234 or g.25575.CDS.5724 or g.25575.CDS.5177 or g.25575.CDS.1200 or g.25575.CDS.764 or g.25575.CDS.5464 or g.25575.CDS.472 or g.25575.CDS.5244 or g.25575.CDS.2874 or g.25575.CDS.483 or g.25575.CDS.481 or g.25575.CDS.1653 or g.25575.CDS.471 or g.25575.CDS.3968) or g.25575.CDS.2894

3. 4-Aminobutyraldehyde:nad[c]+ oxidoreductase (ABUTR)
   H2O + NADP+ + 4-Aminobutanal <-> 2 H+ + NADPH + 4-Aminobutanoate  (cytosol)
   Genes: g.25575.CDS.4234 or g.25575.CDS.5177 or g.25575.CDS.5724 or g.25575.CDS.764 or g.25575.CDS.1200 or g.25575.CDS.3027 or g.25575.CDS.3122 or g.25575.CDS.338 or g.25575.CDS.1581 or g.25575.CDS.1102 or g.25575.CDS.3968 or g.25575.CDS.481 or g.25575.CDS.1653 or g.25575.CDS.471 or g.25575.CDS.5464 or g.25575.CDS.5244 or g.25575.CDS.472 or g.25575.CDS.2874 or g.25575.CDS.483

4. aspartate 1-decarboxylase (ASP1DC), EC 4.1.1.11, 4.1.1.15
   H+ + L-aspartate(1-) -> CO2 + beta-alanine  (cytosol)
   Genes: 1214102.3.peg.5473

5. B-alanine-pyruvate aminotransferase (APATr), EC 2.6.1.18
   pyruvate + beta-alanine <-> L-alanine + 3-oxopropanoate  (cytosol)
   Genes: g.25575.CDS.2149

6. beta-Aminopropion aldehyde:NAD+ oxidoreductase (BAMPPALDOX)
   H2O + NAD+ + beta-Aminopropion aldehyde -> NADH + 2 H+ + beta-alanine  (cytosol)
   Genes: g.25575.CDS.3968 or g.25575.CDS.5244 or g.25575.CDS.472 or g.25575.CDS.2874 or g.25575.CDS.483 or g.25575.CDS.5464 or g.25575.CDS.471 or g.25575.CDS.1653 or g.25575.CDS.481 or g.25575.CDS.3027 or g.25575.CDS.764 or g.25575.CDS.1200 or g.25575.CDS.4234 or g.25575.CDS.5177 or g.25575.CDS.5724 or g.25575.CDS.1581 or g.25575.CDS.1102 or g.25575.CDS.338 or g.25575.CDS.3122

Genes: g.25575.CDS.5795, g.25575.CDS.1581, g.25575.CDS.1102, g.25575.CDS.338, g.25575.CDS.3122, g.25575.CDS.3027, g.25575.CDS.4234, g.25575.CDS.5724, g.25575.CDS.5177, g.25575.CDS.1200, g.25575.CDS.764, g.25575.CDS.5464, g.25575.CDS.472, g.25575.CDS.5244, g.25575.CDS.2874, g.25575.CDS.483, g.25575.CDS.481, g.25575.CDS.1653, g.25575.CDS.471, g.25575.CDS.3968, g.25575.CDS.2894, g.25575.CDS.2149, 1214102.3.peg.5473